Cardiolipin Biosynthesis CL(15:0/20:0/a-21:0/i-22:0) (SMP0662691)

Organism: Rattus norvegicus
Category: Metabolite Pathway / Metabolic
Propagated by homology from SMP0222177

Summary
Cardiolipin (CL) is an important component of the inner mitochondrial membrane where it constitutes about 20% of the total lipid composition. It is essential for the optimal function of numerous enzymes that are involved in mitochondrial energy metabolism (Wikipedia). Cardiolipin biosynthesis occurs mainly in the mitochondria, but there also exists an alternative synthesis route for CDP-diacylglycerol that takes place in the endoplasmic reticulum. This second route may supplement this pathway. All membrane-localized enzymes are coloured dark green in the image. First, dihydroxyacetone phosphate (or glycerone phosphate) from glycolysis is used by the cytosolic enzyme glycerol-3-phosphate dehydrogenase [NAD(+)] to synthesize sn-glycerol 3-phosphate. Second, the mitochondrial outer membrane enzyme glycerol-3-phosphate acyltransferase esterifies an acyl-group to the sn-1 position of sn-glycerol 3-phosphate to form 1-acyl-sn-glycerol 3-phosphate (lysophosphatidic acid or LPA). Third, the enzyme 1-acyl-sn-glycerol-3-phosphate acyltransferase converts LPA into phosphatidic acid (PA or 1,2-diacyl-sn-glycerol 3-phosphate) by esterifying an acyl-group to the sn-2 position of the glycerol backbone. PA is then transferred to the inner mitochondrial membrane to continue cardiolipin synthesis. Fourth, magnesium-dependent phosphatidate cytidylyltransferase catalyzes the conversion of PA into CDP-diacylglycerol. Fifth, CDP-diacylglycerol--glycerol-3-phosphate 3-phosphatidyltransferase synthesizes phosphatidylglycerophosphate (PGP). Sixth, phosphatidylglycerophosphatase and protein-tyrosine phosphatase dephosphorylates PGP to form phosphatidylglycerol (PG). Last, cardiolipin synthase catalyzes the synthesis of cardiolipin by transferring a phosphatidyl group from a second CDP-diacylglycerol to PG. It requires a divalent metal cation cofactor.

References
PMID 15057822, PMID 22673903, PMID 15489334, PMID 15632090